Sphingolipid metabolism in Caulobacter segnis (strain ATCC 21756 / DSM 7131 / JCM 7823 / NBRC 15250 / LMG 17158 / TK0059)
Subsystem of Path2Models BMID000000141925, a genome-scale metabolic model of Caulobacter segnis (strain ATCC 21756 / DSM 7131 / JCM 7823 / NBRC 15250 / LMG 17158 / TK0059). It holds 2 reactions and 2 genes.
The model assigns no subsystems; reactions are grouped by the KEGG pathway of their KEGG reaction, so a group may be only a fragment of its pathway. Arrows are two-way because the pipeline did not curate directions.

reaction | equation | compartment | EC | gene rule | PMID
UDP-galactose:beta-D-glucosyl-(1<->1)-ceramide beta-1,4-galactosyltransferase | H(+) + UDP + lactosyl-N-acylsphingosine <=> beta-D-glucosyl-(1<->1)-ceramide + UDP-alpha-D-galactose | intracellular | 2.4.1.274, 2.4.1.275 | Cseg_1825 or Cseg_3275 | -
R06099 | H2O + lactosyl-N-acylsphingosine <=> beta-D-glucosyl-(1<->1)-ceramide + D-galactopyranose | intracellular | 3.2.1.23 | Cseg_1825 or Cseg_3275 | -